One subsystem of model_modified (SysBioChalmers/EnzymeConstrained_humanModels), a genome-scale metabolic model of Homo sapiens: 34 reactions and 31 genes.

1. Linoleoyl Coenzyme A, Ferrocytochrome B5:Oxygen Oxidoreductase (6, 7 Cis-Dehydrogenating), EC 1.14.19.3
   H+ + linoleoyl-CoA + NADPH + O2 => gamma-linolenoyl-CoA + 2 H2O + NADP+  (cytosol)
   Genes: FADS2 or FADS1 or FADS3

2. HMR_2371, EC 2.3.1.199
   gamma-linolenoyl-CoA + H+ + malonyl-CoA => 3-oxo-dihomo-gamma-linolenoyl-CoA + CO2 + CoA  (cytosol)
   Genes: ELOVL5 or ELOVL1 or ELOVL6
   Evidence: PMID 10970790

3. HMR 2374
   3-oxo-dihomo-gamma-linolenoyl-CoA + H+ + NADPH => 3(S)-hydroxy-dihomo-gamma-linolenoyl-CoA + NADP+  (cytosol)

4. HMR 2376
   3(S)-hydroxy-dihomo-gamma-linolenoyl-CoA => H2O + trans-2-cis,cis,cis-8,11,14-eicosatetraenoyl-CoA  (cytosol)

5. HMR_2378, EC 1.3.1.93
   H+ + NADPH + trans-2-cis,cis,cis-8,11,14-eicosatetraenoyl-CoA => dihomo-gamma-linolenoyl-CoA + NADP+  (cytosol)
   Genes: TECR
   Evidence: PMID 10970790

6. HMR 2380, EC 1.14.19.-
   dihomo-gamma-linolenoyl-CoA + H+ + NADPH + O2 => arachidonyl-CoA + 2 H2O + NADP+  (cytosol)
   Genes: FADS2 or FADS1 or FADS3

7. HMR_2383, EC 2.3.1.199
   arachidonyl-CoA + H+ + malonyl-CoA => 3-oxo-docosa-7,10,13,16-all-cis-tetraenoyl-CoA + CO2 + CoA  (cytosol)
   Genes: ELOVL5 or ELOVL1 or ELOVL6
   Evidence: PMID 10970790

8. HMR_2387, EC 1.1.1.330
   3-oxo-docosa-7,10,13,16-all-cis-tetraenoyl-CoA + H+ + NADPH => 3(S)-hydroxy-docosa-7,10,13,16-all-cis-tetraenoyl-CoA + NADP+  (cytosol)
   Genes: HSD17B12
   Evidence: PMID 10970790

9. HMR_2389, EC 4.2.1.134
   3(S)-hydroxy-docosa-7,10,13,16-all-cis-tetraenoyl-CoA => (2E,7Z,10Z,13Z,16Z)-docosapentaenoyl-CoA + H2O  (cytosol)
   Genes: HACD3 or HIGD2A or HACD1 or HACD4 or HACD2
   Evidence: PMID 10970790

10. HMR_2415, EC 2.3.1.199
   dihomo-gamma-linolenoyl-CoA + H+ + malonyl-CoA => 3-oxo-docosa-cis,cis,cis-10,13,16-trienoyl-CoA + CO2 + CoA  (cytosol)
   Genes: ELOVL5 or ELOVL1 or ELOVL6
   Evidence: PMID 10970790

11. HMR_2417, EC 1.1.1.330
   3-oxo-docosa-cis,cis,cis-10,13,16-trienoyl-CoA + H+ + NADPH => 3(S)-hydroxy-10,13,16-all-cis-docosatrienoyl-CoA + NADP+  (cytosol)
   Genes: HSD17B12
   Evidence: PMID 10970790

12. HMR_2419, EC 4.2.1.134
   3(S)-hydroxy-10,13,16-all-cis-docosatrienoyl-CoA => H2O + trans,cis,cis,cis-2,10,13,16-docosatetraenoyl-CoA  (cytosol)
   Genes: HACD3 or HIGD2A or HACD1 or HACD4 or HACD2
   Evidence: PMID 10970790

13. HMR_2421, EC 1.3.1.93
   H+ + NADPH + trans,cis,cis,cis-2,10,13,16-docosatetraenoyl-CoA => 10,13,16-docosatrienoyl-CoA + NADP+  (cytosol)
   Genes: TECR
   Evidence: PMID 10970790

14. Very-Long-Chain 3-Oxoacyl Coenzyme A Synthase, EC 2.3.1.199
   (7Z,10Z,13Z,16Z)-docosatetraenoyl-CoA + H+ + malonyl-CoA => 3-oxo-tetracosa-9,12,15,18-all-cis-tetraenoyl-CoA + CO2 + CoA  (cytosol)
   Genes: ELOVL5 or ELOVL1 or ELOVL6

15. HMR_2399, EC 4.2.1.134
   3(S)-hydroxy-tetracosa-12,15,18,21-all-cis-tetraenoyl-CoA => 2-trans-9,12,15,18-all-cis-tetracosapentaenoyl-CoA + H2O  (cytosol)
   Genes: HACD3 or HIGD2A or HACD1 or HACD4 or HACD2
   Evidence: PMID 10970790

16. HMR_2401, EC 1.3.1.93
   2-trans-9,12,15,18-all-cis-tetracosapentaenoyl-CoA + H+ + NADPH => (9Z,12Z,15Z,18Z)-tetracosatetraenoyl-CoA + NADP+  (cytosol)
   Genes: TECR
   Evidence: PMID 10970790

17. HMR_2408, EC 1.3.3.6
   (6Z,9Z,12Z,15Z,18Z)-tetracosapentaenoyl-CoA + O2 => H2O2 + trans-2-all-cis-6,9,12,15,18-tetracosahexaenoyl-CoA  (peroxisome)
   Genes: ACOX3 or ACOX1
   Evidence: PMID 11734209

18. HMR_2409, EC 4.2.1.17
   H2O + trans-2-all-cis-6,9,12,15,18-tetracosahexaenoyl-CoA => 3(S)-hydroxy-tetracosa-6,9,12,15,18-all-cis-pentaenoyl-CoA  (peroxisome)
   Genes: HADHA and EHHADH and ECI1 and ECI2
   Evidence: PMID 11734209

19. HMR_2410, EC 1.1.1.35, 1.1.1.211
   3(S)-hydroxy-tetracosa-6,9,12,15,18-all-cis-pentaenoyl-CoA + NAD+ => 3-oxo-all-cis-6,9,12,15,18-tetracosapentaenoyl-CoA + H+ + NADH  (peroxisome)
   Genes: ACAA1 and EHHADH and HSD17B4
   Evidence: PMID 11734209

20. HMR_2423, EC 2.3.1.199
   H+ + linoleoyl-CoA + malonyl-CoA => 3-oxoeicosa-cis,cis-11,14-dienoyl-CoA + CO2 + CoA  (cytosol)
   Genes: ELOVL5 or ELOVL1 or ELOVL6
   Evidence: PMID 10970790

21. HMR_2426, EC 1.1.1.330
   3-oxoeicosa-cis,cis-11,14-dienoyl-CoA + H+ + NADPH => (3S)-hydroxy-eicosa-cis,cis-11,14-dienoyl-CoA + NADP+  (cytosol)
   Genes: HSD17B12
   Evidence: PMID 10970790

22. HMR_2428, EC 4.2.1.134
   (3S)-hydroxy-eicosa-cis,cis-11,14-dienoyl-CoA => H2O + trans,cis,cis-2,11,14-eicosatrienoyl-CoA  (cytosol)
   Genes: HACD3 or HIGD2A or HACD1 or HACD4 or HACD2
   Evidence: PMID 10970790

23. HMR_2430, EC 1.3.1.93
   H+ + NADPH + trans,cis,cis-2,11,14-eicosatrienoyl-CoA => (11Z,14Z)-eicosadienoyl-CoA + NADP+  (cytosol)
   Genes: TECR
   Evidence: PMID 10970790

24. Very-Long-Chain 3-Oxoacyl Coenzyme A Synthase, EC 2.3.1.199
   (11Z,14Z)-eicosadienoyl-CoA + H+ + malonyl-CoA => 3-oxodocasa-cis,cis-13,16-dienoyl-CoA + CO2 + CoA  (cytosol)
   Genes: ELOVL5 or ELOVL1 or ELOVL6
   Evidence: PMID 10970790

25. Very-Long-Chain 3-Oxoacyl Coenzyme A Reductase, EC 1.1.1.330
   3-oxodocasa-cis,cis-13,16-dienoyl-CoA + H+ + NADPH => (3S)-hydroxy-docasa-cis,cis-13,16-dienoyl-CoA + NADP+  (cytosol)
   Genes: HSD17B12
   Evidence: PMID 10970790

26. Very-Long-Chain (3R)-3-Hydroxyacyl Coenzyme A Dehydratase, EC 4.2.1.134
   (3S)-hydroxy-docasa-cis,cis-13,16-dienoyl-CoA => H2O + trans,cis,cis-2,13,16-docasatrienoyl-CoA  (cytosol)
   Genes: HACD3 or HIGD2A or HACD1 or HACD4 or HACD2
   Evidence: PMID 10970790

27. Very-Long-Chain Enoyl Coenzyme A Reductase, EC 1.3.1.93
   H+ + NADPH + trans,cis,cis-2,13,16-docasatrienoyl-CoA => (13Z,16Z)-docosadienoyl-CoA + NADP+  (cytosol)
   Genes: TECR
   Evidence: PMID 10970790

28. Medium-Chain Acyl Coenzyme A Dehydrogenase, EC 1.3.8.7, 1.3.8.8, 1.3.8.9, 1.3.99.-
   FAD + gamma-linolenoyl-CoA => (2E,6Z,9Z,12Z)-octadecatetraenoyl-CoA + FADH2  (mitochondria)
   Genes: ACADVL or ACADM or ACAD9
   Evidence: PMID 10407780, 7775433

29. Enoyl Coenzyme A Hydratase, EC 4.2.1.17
   (2E,6Z,9Z,12Z)-octadecatetraenoyl-CoA + H2O => 3(S)-hydroxy-(6Z,9Z,12Z)-octadecatrienoyl-CoA  (mitochondria)
   Genes: HADHA and EHHADH and ECHS1
   Evidence: PMID 10407780, 7775433

30. 3-Hydroxyacyl Coenzyme A Dehydrogenase, EC 1.1.1.35, 1.1.1.211
   3(S)-hydroxy-(6Z,9Z,12Z)-octadecatrienoyl-CoA + NAD+ <=> 3-oxo-(6Z,9Z,12Z)-octadecatrienoyl-CoA + H+ + NADH  (mitochondria)
   Genes: HSD17B10 and HADHA and HADH
   Evidence: PMID 10407780, 7775433

31. Acetyl Coenzyme A C-Acyltransferase, EC 2.3.1.16, 1.1.1.211
   (4Z,7Z,10Z)-hexadecatrienoyl-CoA + acetyl-CoA <=> 3-oxo-(6Z,9Z,12Z)-octadecatrienoyl-CoA + CoA  (mitochondria)
   Genes: HADHA and HADHB and ACAA2
   Evidence: PMID 10407780, 7775433

32. Medium-Chain Acyl Coenzyme A Dehydrogenase, EC 1.3.8.7, 1.3.8.8, 1.3.8.9, 1.3.99.-
   (4Z,7Z,10Z)-hexadecatrienoyl-CoA + O2 => (2E,4Z,7Z,10Z)-hexadecatetraenoyl-CoA + H2O2  (mitochondria)
   Genes: ACADVL or ACADM or ACAD9
   Evidence: PMID 10407780, 7775433

33. 2, 4-Dienoyl Coenzyme A Reductase (NADPH), EC 1.3.1.34
   (2E,4Z,7Z,10Z)-hexadecatetraenoyl-CoA + H+ + NADPH <=> (3Z,7Z,10Z)-hexadecatrienoyl-CoA + NADP+  (mitochondria)
   Genes: DECR1 or DECR2
   Evidence: PMID 10407780, 7775433

34. HMR_3458, EC 5.3.3.8
   (3Z,7Z,10Z)-hexadecatrienoyl-CoA => trans,cis,cis-2,7,10-hexadecatrienoyl-CoA  (mitochondria)
   Genes: ECI1 or ECI2
   Evidence: PMID 10407780, 7775433

Genes: FADS2, FADS1, FADS3, ELOVL5, ELOVL1, ELOVL6, TECR, HSD17B12, HACD3, HIGD2A, HACD1, HACD4, HACD2, ACOX3, ACOX1, HADHA, EHHADH, ECI1, ECI2, ACAA1, HSD17B4, ACADVL, ACADM, ACAD9, ECHS1, HSD17B10, HADH, HADHB, ACAA2, DECR1, DECR2

Subsystem: Omega-6 fatty acid metabolism